# Cardiolipin Biosynthesis CL(i-16:0/a-17:0/i-20:0/24:0) (PW578800)

Organism: Bos taurus
Category: Metabolic
Propagated by homology from PW375129

## Description
Cardiolipin (CL) is an important component of the inner mitochondrial membrane where it constitutes about 20% of the total lipid composition. It is essential for the optimal function of numerous enzymes that are involved in mitochondrial energy metabolism (Wikipedia). Cardiolipin biosynthesis occurs mainly in the mitochondria, but there also exists an alternative synthesis route for CDP-diacylglycerol that takes place in the endoplasmic reticulum. This second route may supplement this pathway. All membrane-localized enzymes are coloured dark green in the image. First, dihydroxyacetone phosphate (or glycerone phosphate) from glycolysis is used by the cytosolic enzyme glycerol-3-phosphate dehydrogenase [NAD(+)] to synthesize sn-glycerol 3-phosphate. Second, the mitochondrial outer membrane enzyme glycerol-3-phosphate acyltransferase esterifies an acyl-group to the sn-1 position of sn-glycerol 3-phosphate to form 1-acyl-sn-glycerol 3-phosphate (lysophosphatidic acid or LPA). Third, the enzyme 1-acyl-sn-glycerol-3-phosphate acyltransferase converts LPA into phosphatidic acid (PA or 1,2-diacyl-sn-glycerol 3-phosphate) by esterifying an acyl-group to the sn-2 position of the glycerol backbone. PA is then transferred to the inner mitochondrial membrane to continue cardiolipin synthesis. Fourth, magnesium-dependent phosphatidate cytidylyltransferase catalyzes the conversion of PA into CDP-diacylglycerol. Fifth, CDP-diacylglycerol--glycerol-3-phosphate 3-phosphatidyltransferase synthesizes phosphatidylglycerophosphate (PGP). Sixth, phosphatidylglycerophosphatase and protein-tyrosine phosphatase dephosphorylates PGP to form phosphatidylglycerol (PG). Last, cardiolipin synthase catalyzes the synthesis of cardiolipin by transferring a phosphatidyl group from a second CDP-diacylglycerol to PG. It requires a divalent metal cation cofactor.

## Reactions among these elements
1. Dihydroxyacetone phosphate + NADH => Glycerol 3-phosphate + NAD; catalyst: Glycerol-3-phosphate dehydrogenase [NAD(+)], cytoplasmic (GPD1)

## Proteins
Glycerol-3-phosphate dehydrogenase [NAD(+)], cytoplasmic (GPD1, Q5EA88); Glycerol-3-phosphate dehydrogenase [NAD(+)], cytoplasmic (GPD1, Q2HJE6); Phosphatidate cytidylyltransferase 2 (CDS2, A0JNC1); CDP-diacylglycerol--glycerol-3-phosphate 3-phosphatidyltransferase, mitochondrial (PGS1, Q2KJ28); Glycerol-3-phosphate acyltransferase; 1-Acyl-sn-glycerol-3-phosphate acyltransferase epsilon; Phosphatidylglycerophosphatase and protein-tyrosine phosphatase 1; Cardiolipin synthase

## Genes in the diagram
GPAM, AGPAT4, PTPMT1, CRLS1

## Metabolites
Anteisoheptadecanoyl-CoA; CDP-DG(i-16:0/a-17:0); Coenzyme A; Cytidine monophosphate; Cytidine triphosphate; Dihydroxyacetone phosphate; Glycerol 3-phosphate; Hydrogen Ion; Isohexadecanoyl-CoA; NAD; NADH; PG(16:0/16:0); Phosphate; Pyrophosphate; Water